1496.2358.PATRIC.KEGGprot.bhi (csbl/cdifficile_diet_interactions): Glycolysis / Gluconeogenesis
Organism: an organism or community that the file does not name
28 reactions and 63 genes.
The model file names no subsystems; reactions are grouped by the subsystem or pathway that their identifiers have in BiGG, VMH, KEGG or MetaCyc, so a group may be only a fragment of its pathway.
Identifiers like pdc:CDIF630_03341 are KEGG genes, often of other species, which seem to stand in for this genome's matching genes.

- Protein N-pros-phosphohistidine + ALPHA-D-GLUCOSE <=> Protein histidine + 6-O-phosphonato-alpha-D-glucopyranose in the cytosol. Protein-N(pai)-phosphohistidine:sugar N(pai)-phosphotransferase (EC 2.7.1.69), encoded by pdc:CDIF630_03341 or cdf:CD630_25100 or vta:B1055 or cdf:CD630_30270 or cdf:CD630_31030 or cdf:CD630_30300 or cdf:CD630_26670 or cdc:CD196_2357.
- Salicin + Protein N-pros-phosphohistidine <=> Salicin-6P + Protein histidine in the cytosol. Protein-N(pai)-phosphohistidine:sugar N(pai)-phosphotransferase (EC 2.7.1.69), encoded by pdc:CDIF630_03341 or sod:Sant_P0089 or cdf:CD630_30270 or cdf:CD630_31030 or cdc:CD196_2357.
- Salicin-6P + H2O <=> Saligenin + beta-D-Glucose 6-phosphate in the cytosol. Salicin 6-phosphate glucohydrolase (EC 3.2.1.86), encoded by cdf:CD630_03890 or cdf:CD630_30950 or cdf:CD630_31240 or cdf:CD630_31300 or cdf:CD630_08180 or cdf:CD630_31150 or pdc:CDIF630_03362 or cdf:CD630_28820.
- Arbutin-6P + H2O <=> Quinol + beta-D-Glucose 6-phosphate in the cytosol. Arbutin 6-phosphate glucohydrolase (EC 3.2.1.86), encoded by cdf:CD630_03890 or cdf:CD630_30950 or cdf:CD630_31240 or cdf:CD630_31300 or cdf:CD630_08180 or cdf:CD630_31150 or pdc:CDIF630_03362 or cdf:CD630_28820.
- ATP + beta-D-Glucose <=> ADP + H+ + beta-D-Glucose 6-phosphate in the cytosol. Glucokinase (EC 2.7.1.1, 2.7.1.2), encoded by plw:D5F53_09795 or cdf:CD630_24590 or upv:EJN92_03410 or pnr:AT302_01195 or aqt:FN924_15425 or myl:C3E77_01360 or bce:BC0441 or vil:CFK37_10350 or mfla:GO485_10425.
- D-glucose-6-phosphate <=> beta-D-Glucose 6-phosphate in the cytosol. Glucose-6-Phosphate Isomerase (EC 5.1.3.15, 5.3.1.9), encoded by cdf:CD630_32850.
- beta-D-Glucose 6-phosphate <=> D-fructose-6-phosphate in the cytosol. Glucose-6-Phosphate Isomerase (EC 5.3.1.9), encoded by cdf:CD630_32850.
- Ursin + Protein N-pros-phosphohistidine <=> Arbutin-6P + Protein histidine in the cytosol. Protein-N(pai)-phosphohistidine:sugar N(pai)-phosphotransferase (EC 2.7.1.69), encoded by pdc:CDIF630_03341 or sod:Sant_P0089 or cdf:CD630_30270 or cdf:CD630_31030 or cdc:CD196_2357.
- ATP + ALPHA-D-GLUCOSE <=> ADP + H+ + 6-O-phosphonato-alpha-D-glucopyranose in the cytosol. ATP:alpha-D-glucose 6-phosphotransferase (EC 2.7.1.1, 2.7.1.2), encoded by plw:D5F53_09795 or cdf:CD630_24590 or upv:EJN92_03410 or pnr:AT302_01195 or aqt:FN924_15425 or myl:C3E77_01360 or bce:BC0441 or vil:CFK37_10350 or mfla:GO485_10425.
- 6-O-phosphonato-alpha-D-glucopyranose <=> 6-O-phosphonato-beta-D-fructofuranose in the cytosol. RXN-6182 (EC 5.3.1.9), encoded by cdf:CD630_32850.
- ATP + 6-O-phosphonato-beta-D-fructofuranose <=> ADP + H+ + 1,6-di-O-phosphonato-beta-D-fructofuranose in the cytosol. 6-phosphofructokinase (EC 2.7.1.11), encoded by pdc:CDIF630_03359 or cdf:CD630_31100 or cdf:CD630_33950.
- 1,6-di-O-phosphonato-beta-D-fructofuranose <=> Glycerone-phosphate + Glyceraldehyde3-phosphate in the cytosol. 1,6-Diphosphofructose aldolase (EC 4.1.2.13), encoded by cdc:CD196_0388 or cdc:CD196_2932.
- Glyceraldehyde3-phosphate <=> Glycerone-phosphate in the cytosol. Triosephosphate Isomerase (EC 5.3.1.1), encoded by cdf:CD630_31720.
- NAD + Phosphate + Glyceraldehyde3-phosphate <=> NADH + H+ + 1,3-Bisphospho-D-glycerate in the cytosol. 3-phosphoglyceraldehyde dehydrogenase (EC 1.2.1.12, 1.2.1.59), encoded by cdf:CD630_31740 or pdc:CDIF630_01964.
- 3-Phosphoglycerate + ATP <=> 1,3-Bisphospho-D-glycerate + ADP in the cytosol. 3-PGK (EC 2.7.2.3), encoded by cdf:CD630_31730 or dsd:GD606_04755.
- H2O + NADP + Glyceraldehyde3-phosphate <=> NADPH + 2 H+ + 3-Phosphoglycerate in the cytosol. D-glyceraldehyde 3-phosphate:NADP+ oxidoreductase (EC 1.2.1.9), encoded by cdf:CD630_05800.
- H2O + 1,6-di-O-phosphonato-beta-D-fructofuranose <=> Phosphate + 6-O-phosphonato-beta-D-fructofuranose in the cytosol. D-fructose 1,6-diphosphatase (EC 3.1.3.11), encoded by cdf:CD630_11910.
- Ethanol + NAD <=> NADH + H+ + Acetaldehyde in the cytosol. ALCOHOL-DEHYDROG-RXN (EC 1.1.1.1, 1.1.1.71), encoded by toc:Toce_0214 or cdf:CD630_03340 or pdc:CDIF630_03250 or pdc:CDIF630_03291 or phy:AJ81_06075.
- H2O + NAD + Acetaldehyde <=> NADH + Acetate + 2 H+ in the cytosol. Aldehyde Dehydrogenase, Putative (Aldh) (EC 1.2.1.3, 1.2.1.5), encoded by cdf:CD630_22060.
- ATP + CoA + Acetate <=> ADP + Phosphate + Acetyl-CoA in the cytosol. Acetate--Coa Ligase (Adp-Forming) (EC 6.2.1.13), encoded by tgg:A3K92_07265.
- CoA + Pyruvate + 2 Oxidizedferredoxin <=> CO2 + Acetyl-CoA + H+ + 2 Reducedferredoxin in the cytosol. pyruvate synthase (EC 1.2.7.-, 1.2.7.1), encoded by pdc:CDIF630_02670 or cdf:CD630_01160 or pdc:CDIF630_02431 or pdc:CDIF630_02671 or cdf:CD630_26820 or pfu:PF1771 or cdf:CD630_01170 or cdf:CD630_21980.
- Acetyl-CoA + Dihydrolipoamide <=> CoA + S-Acetyldihydrolipoamide in the cytosol. DIHYDLIPACETRANS-RXN (EC 2.3.1.12), encoded by cdf:CD630_00380.
- Dihydrolipoamide-E + NAD <=> Enzyme N6-(lipoyl)lysine + NADH + H+ in the cytosol. Enzyme N6-(Dihydrolipoyl)Lysine:Nad+ Oxidoreductase; Dihydrolipoyl Dehydrogenase (EC 1.8.1.4), encoded by cdf:CD630_07230 or cdc:CD196_0040.
- Glucose-1-phosphate <=> D-glucose-6-phosphate in the cytosol. Phosphoglucomutase (EC 5.4.2.2, 5.4.2.5), encoded by salx:SALLE_v1c03860 or cdf:CD630_27800 or cdf:CD630_15770.
- Oxaloacetate + ITP => CO2 + Phosphoenolpyruvate + IDP in the cytosol. Itp:Oxaloacetate Carboxy-Lyase (Adding Itp; Phosphoenolpyruvate-Forming) (EC 4.1.1.32), encoded by tbm:BK010_04020.
- Oxaloacetate + GTP <=> CO2 + GDP + Phosphoenolpyruvate in the cytosol. Gtp:Oxaloacetate Carboxy-Lyase (Adding Gtp;Phosphoenolpyruvate-Forming) (EC 4.1.1.32), encoded by tbm:BK010_04020.
- 2-Phospho-D-glycerate <=> H2O + Phosphoenolpyruvate in the cytosol. 14-3-2-protein (EC 4.2.1.11), encoded by cdf:CD630_31700.
- D-Glucose <=> beta-D-Glucose in the cytosol. Aldose 1-epimerase (EC 5.1.3.3), encoded by synp:Syn7502_02178.

Genes: pdc:CDIF630_03341, cdf:CD630_25100, vta:B1055, cdf:CD630_30270, cdf:CD630_31030, cdf:CD630_30300, cdf:CD630_26670, cdc:CD196_2357, sod:Sant_P0089, cdc:CD196_0388, cdc:CD196_2932, cdf:CD630_31730, dsd:GD606_04755, toc:Toce_0214, cdf:CD630_03340, pdc:CDIF630_03250, pdc:CDIF630_03291, phy:AJ81_06075, cdf:CD630_07230, cdc:CD196_0040, cdf:CD630_31740, pdc:CDIF630_01964, pdc:CDIF630_02670, cdf:CD630_01160, pdc:CDIF630_02431, pdc:CDIF630_02671, cdf:CD630_26820, pfu:PF1771, cdf:CD630_01170, cdf:CD630_21980, cdf:CD630_03890, cdf:CD630_30950, cdf:CD630_31240, cdf:CD630_31300, cdf:CD630_08180, cdf:CD630_31150, pdc:CDIF630_03362, cdf:CD630_28820, plw:D5F53_09795, cdf:CD630_24590, upv:EJN92_03410, pnr:AT302_01195, aqt:FN924_15425, myl:C3E77_01360, bce:BC0441, vil:CFK37_10350, mfla:GO485_10425, pdc:CDIF630_03359, cdf:CD630_31100, cdf:CD630_33950, salx:SALLE_v1c03860, cdf:CD630_27800, cdf:CD630_15770, cdf:CD630_31720, cdf:CD630_00380, cdf:CD630_32850, tbm:BK010_04020, cdf:CD630_05800, cdf:CD630_22060, synp:Syn7502_02178, cdf:CD630_31700, cdf:CD630_11910, tgg:A3K92_07265